blankName (saracardoso/Metabolic_Models): Transport reactions (part 18 of 21)
Organism: Homo sapiens
4034 reactions and 586 genes.

3376. Transport of 25-Hydroxycholesterol, Endoplasmatic Reticulum, within Lipoproteins
   25-hydroxycholesterol [endoplasmic reticulum] -> 25-hydroxycholesterol [cytosol]
   Evidence: PMID 10998465

3377. Transport of 25-Hydroxycholesterol, Extracellular Space, within Lipoproteins
   25-hydroxycholesterol [cytosol] -> 25-hydroxycholesterol [extracellular]
   Evidence: PMID 10998465

3378. Transport of Desmosterol, Endoplasmatic Reticulum, within Lipoproteins
   desmosterol [endoplasmic reticulum] -> desmosterol [cytosol]
   Evidence: PMID 10998465 Closed in the default model.

3379. Transport of Desmosterol, Extracellular Space, within Lipoproteins
   desmosterol [cytosol] -> desmosterol [extracellular]
   Evidence: PMID 10998465

3380. Transport of 3-Iodo-L-Tyrosine
   3-iodo-L-tyrosine [cytosol] + Na+ [extracellular] <-> Na+ [cytosol] + 3-iodo-L-tyrosine [extracellular]

3381. Transport of 3, 5-Diiodo-L-Tyrosine
   3,5-diiodo-L-tyrosine [cytosol] + Na+ [extracellular] <-> Na+ [cytosol] + 3,5-diiodo-L-tyrosine [extracellular]

3382. Transport of 13-Cis-Retinoate
   13-cis-retinoate [cytosol] <-> 13-cis-retinoate [extracellular]

3383. Transport of 9-Cis-Retinoate
   9-cis-retinoate [cytosol] <-> 9-cis-retinoate [extracellular]

3384. 2, 5-Dihydroxybenzoate Diffusion, Cytosol
   2,5-dihydroxybenzoate [cytosol] <-> 2,5-dihydroxybenzoate [extracellular]

3385. Formyl-N-Acetyl-5-Methoxykynurenamine Diffusion, Cytosol
   formyl-N-acetyl-5-methoxykynurenamine [cytosol] <-> formyl-N-acetyl-5-methoxykynurenamine [extracellular]

3386. Peroxynitrite Diffusion, Cytosol
   peroxynitrite [cytosol] <-> peroxynitrite [extracellular]
   Evidence: PMID 19267456

3387. Transport of HomocysteineThiolactone
   homocysteine-thiolactone [cytosol] <-> homocysteine-thiolactone [extracellular]
   Evidence: PMID 22406444

3388. Transport (ATP-Dependent) into Extracellular Space
   ATP [cytosol] + gamma-glutamyl-cysteine [cytosol] + H2O [cytosol] -> ADP [cytosol] + H+ [cytosol] + Pi [cytosol] + gamma-glutamyl-cysteine [extracellular]
   Evidence: PMID 12897433

3389. Melatonin Diffusion, Cytosol
   melatonin [cytosol] -> melatonin [extracellular]
   Evidence: PMID 15649735

3390. 6-Hydroxymelatonin Diffusion, Cytosol
   6-hydroxymelatonin [cytosol] -> 6-hydroxymelatonin [extracellular]

3391. Assumed Passive Diffusion into Extracellular Space
   picolinic acid [cytosol] <-> picolinic acid [extracellular]

3392. Assumed Passive Diffusion into Extracellular Space
   uroporphyrin I [cytosol] <-> uroporphyrin I [extracellular]

3393. Assumed Passive Diffusion into Extracellular Space
   porphobilinogen [cytosol] <-> porphobilinogen [extracellular]

3394. Assumed Passive Diffusion into Extracellular Space
   propane-1,2-diol [cytosol] <-> propane-1,2-diol [extracellular]

3395. Assumed Passive Diffusion into Extracellular Space
   S-adenosylmethioninamine [cytosol] <-> S-adenosylmethioninamine [extracellular]
   Evidence: PMID 12031851

3396. Assumed Passive Diffusion into Extracellular Space
   L-xylulose [cytosol] <-> L-xylulose [extracellular]

3397. Assumed Passive Diffusion into Extracellular Space
   D-xylulose [cytosol] <-> D-xylulose [extracellular]

3398. Assumed Passive Diffusion into Extracellular Space
   D-gluconic acid [cytosol] <-> D-gluconic acid [extracellular]

3399. Assumed Passive Diffusion into Extracellular Space
   malonic-dialdehyde [cytosol] <-> malonic-dialdehyde [extracellular]
   Evidence: PMID 7132582

3400. Assumed Passive Diffusion into Extracellular Space
   imidazole-4-acetate [extracellular] <-> imidazole-4-acetate [cytosol]

3401. Passive Diffusion into Extracellular Space
   sphinganine [extracellular] <-> sphinganine [cytosol]
   Evidence: PMID 16009329, 25133174

3402. MAR08737
   sphinganine [cytosol] -> sphinganine [endoplasmic reticulum] Closed in the default model.

3403. Assumed Passive Diffusion into Extracellular Space
   2-arachidonoylglycerol [cytosol] <-> 2-arachidonoylglycerol [extracellular]
   Evidence: PMID 16808043, 25817877

3404. Transport (ATP-Dependent) into Extracellular Space
   12,13-hydroxyoctadec-9(z)-enoate [cytosol] + ATP [cytosol] + H2O [cytosol] -> ADP [cytosol] + H+ [cytosol] + Pi [cytosol] + 12,13-hydroxyoctadec-9(z)-enoate [extracellular]
   Evidence: PMID 9831619, 5555776, 23104810

3405. Transport (ATP-Dependent) into Extracellular Space
   9,10-hydroxyoctadec-12(Z)-enoate [cytosol] + ATP [cytosol] + H2O [cytosol] -> ADP [cytosol] + H+ [cytosol] + Pi [cytosol] + 9,10-hydroxyoctadec-12(Z)-enoate [extracellular]
   Evidence: PMID 9831619, 5555776, 23104810

3406. Transport to Extracellular Space
   fructose-1,6-bisphosphate [cytosol] <-> fructose-1,6-bisphosphate [extracellular]

3407. Transport of Cocaine
   cocaine [extracellular] <-> cocaine [cytosol]

3408. Transport of Cocaine, Endoplasmic Reticulum
   cocaine [cytosol] <-> cocaine [endoplasmic reticulum]

3409. Transport of 5-Amino-2-Oxopentanoic Acid, Peroxisome
   5-amino-2-oxopentanoic acid [peroxisome] <-> 5-amino-2-oxopentanoic acid [cytosol]

3410. Transport of 5-Amino-2-Oxopentanoic Acid, Extracellular
   5-amino-2-oxopentanoic acid [cytosol] <-> 5-amino-2-oxopentanoic acid [extracellular]

3411. Transport of Lanosterol, Endoplasmic Reticulum
   lanosterol [endoplasmic reticulum] -> lanosterol [cytosol] Closed in the default model.

3412. Transport of Lanosterol
   lanosterol [cytosol] -> lanosterol [extracellular]
   Evidence: PMID 10998465

3413. Dopamine 4-0-Sulfate Transport (Diffusion)
   Dopamine 4-O-Sulphate [cytosol] -> Dopamine 4-O-Sulphate [extracellular]
   Evidence: PMID 23826355

3414. Dopamine 4-O-Glucuronide Transport, EC 3.6.3.44
   ATP [cytosol] + H2O [cytosol] + Dopamine-4-O-Glucuronide [cytosol] -> ADP [cytosol] + H+ [cytosol] + Pi [cytosol] + Dopamine-4-O-Glucuronide [extracellular]
   Genes: ABCC1

3415. Dopamine 3-O-Glucuronide Transport, EC 3.6.3.44
   ATP [cytosol] + H2O [cytosol] + Dopamine-3-O-Glucuronide [cytosol] -> ADP [cytosol] + H+ [cytosol] + Pi [cytosol] + Dopamine-3-O-Glucuronide [extracellular]
   Genes: ABCC1
   Evidence: PMID 8640791

3416. Transport of 5-S-Glutathionyl-L-Dopa, EC 3.6.3.44
   5-S-glutathionyl-L-dopa [cytosol] + ATP [cytosol] + H2O [cytosol] -> ADP [cytosol] + H+ [cytosol] + Pi [cytosol] + 5-S-glutathionyl-L-dopa [extracellular]
   Genes: RALBP1 or ABCC1
   Evidence: PMID 9164836

3417. Transport of 5-S-Cysteinyldopa
   5-S-cysteinyldopa [cytosol] -> 5-S-cysteinyldopa [extracellular] Closed in the default model.

3418. Transport of 4-S-Glutathionyl-5, 6-Dihydroxyindoline
   ATP [cytosol] + H2O [cytosol] + 4-S-Glutathionyl-5,6-Dihydroxyindoline [cytosol] -> ADP [cytosol] + H+ [cytosol] + Pi [cytosol] + 4-S-Glutathionyl-5,6-Dihydroxyindoline [extracellular] Closed in the default model.

3419. Transport of 5-S-Cysteinyldopamine
   5-S-Cysteinyldopamine [cytosol] -> 5-S-Cysteinyldopamine [extracellular] Closed in the default model.

3420. Transport of 5-S-Glutathionyl-Dopamine, EC 3.6.3.44
   5-S-glutathionyl-dopamine [cytosol] + ATP [cytosol] + H2O [cytosol] -> ADP [cytosol] + H+ [cytosol] + Pi [cytosol] + 5-S-glutathionyl-dopamine [extracellular]
   Genes: RALBP1 or ABCC1

3421. Transport of 6, 7-Dihydroxy-1, 2, 3, 4-Tetrahydroisoquinoline
   6,7-dihydroxy-1,2,3,4-tetrahydroisoquinoline [cytosol] -> 6,7-dihydroxy-1,2,3,4-tetrahydroisoquinoline [extracellular]
   Evidence: PMID 8420138 Closed in the default model.

3422. Transport of 6, 7-Dihydroxy-1, 2, 3, 4-Tetrahydroisoquinoline
   1,2-dehydrosalsolinol [cytosol] <-> 1,2-dehydrosalsolinol [extracellular]
   Evidence: PMID 8420138

3423. Ganglioside Ga1 (Asialo Gm1) Endocytosis
   GA1 [extracellular] -> GA1 [lysosome]

3424. Lactosylceramide Endocytosis
   Galactosyl Glucosyl Ceramide [extracellular] -> Galactosyl Glucosyl Ceramide [Golgi apparatus] Closed in the default model.

3425. Lactosylceramide Endocytosis
   Galactosyl Glucosyl Ceramide [extracellular] -> Galactosyl Glucosyl Ceramide [lysosome] Closed in the default model.

3426. Ganglioside Gd3 Endocytosis
   GD3 [extracellular] -> GD3 [Golgi apparatus]

3427. Ganglioside Gd3 Endocytosis
   GD3 [extracellular] -> GD3 [lysosome] Closed in the default model.

3428. Transport of Gd3, Lysosomal
   GD3 [lysosome] -> GD3 [cytosol]

3429. Ganglioside Gm1 Endocytosis
   Ganglioside Gm1 [extracellular] -> Ganglioside Gm1 [lysosome]

3430. Ganglioside Gm2 Endocytosis
   GM2 [extracellular] -> GM2 [Golgi apparatus]

3431. Ganglioside Gm2 Endocytosis
   GM2 [extracellular] -> GM2 [lysosome]

3432. Omega Hydroxy Testosterone Transport
   19-hydroxytestosterone [cytosol] <-> 19-hydroxytestosterone [endoplasmic reticulum]

3433. UDPgalactose Transport (Nuclear)
   UDP-galactose [cytosol] -> UDP-galactose [nucleus] Closed in the default model.

3434. UDPgalactose Transport, Endoplasmatic Reticulum
   UDP-galactose [cytosol] -> UDP-galactose [endoplasmic reticulum] Closed in the default model.

3435. Fatty Acid Intracellular Transport, Mitochondrial
   (9Z,12Z,15Z,18Z)-tetracosatetraenoyl-CoA [cytosol] <-> (9Z,12Z,15Z,18Z)-tetracosatetraenoyl-CoA [mitochondria]

3436. Fatty Acid Intracellular Transport, Mitochondrial
   (6Z,9Z,12Z,15Z,18Z)-tetracosapentaenoyl-CoA [cytosol] <-> (6Z,9Z,12Z,15Z,18Z)-tetracosapentaenoyl-CoA [mitochondria]

3437. Fatty Acid Intracellular Transport, Mitochondrial
   (9Z,12Z,15Z,18Z,21Z)-tetracosapentaenoyl-CoA [cytosol] <-> (9Z,12Z,15Z,18Z,21Z)-tetracosapentaenoyl-CoA [mitochondria]

3438. Transport of 3, 4-Dihydroxyphenylethanol via Passive Diffusion
   3,4-Dihydroxyphenylethanol [extracellular] <-> 3,4-Dihydroxyphenylethanol [cytosol]

3439. Galactocerebroside Intracellular Transport
   D-galactosyl-N-acylsphingosine [cytosol] <-> D-galactosyl-N-acylsphingosine [endoplasmic reticulum]

3440. Galactocerebroside Intracellular Transport
   D-galactosyl-N-acylsphingosine [cytosol] -> D-galactosyl-N-acylsphingosine [nucleus] Closed in the default model.

3441. Ceramide Transport Protei
   ceramide pool [cytosol] -> ceramide pool [nucleus] Closed in the default model.

3442. Transport of Gd1A
   GD1a [Golgi apparatus] -> GD1a [cytosol] Closed in the default model.

3443. ADP/ATP Transporter, Golgi
   ADP [Golgi apparatus] + ATP [cytosol] -> ADP [cytosol] + ATP [Golgi apparatus] Closed in the default model.

3444. Transport of Gd1B
   GD1b [cytosol] <-> GD1b [lysosome]

3445. Adenosine 3', 5'-Bisphosphate Lysosome Transport
   PAP [lysosome] -> PAP [cytosol] Closed in the default model.

3446. Glucuronidated bile acid excretion (CA-24G)
   ATP [cytosol] + H2O [cytosol] + Cholic acid-24glucuronide, CA-24G [cytosol] -> ADP [cytosol] + H+ [cytosol] + Pi [cytosol] + Cholic acid-24glucuronide, CA-24G [extracellular]
   Genes: ABCC2 or ABCC3 or ABCG2
   Evidence: PMID 10529008, 25210150 Closed in the default model.

3447. Glucuronidated Compound Transport (CA-24G)
   Cholic acid-24glucuronide, CA-24G [cytosol] -> Cholic acid-24glucuronide, CA-24G [endoplasmic reticulum] Closed in the default model.

3448. Glucuronidated bile acid excretion (CDCA-24G)
   ATP [cytosol] + H2O [cytosol] + Chenodeoxycholic acid-24glucuronide, CDCA-24G [cytosol] -> ADP [cytosol] + H+ [cytosol] + Pi [cytosol] + Chenodeoxycholic acid-24glucuronide, CDCA-24G [extracellular]
   Genes: ABCC2 or ABCB11 or ABCC3 or ABCG2
   Evidence: PMID 10529008, 25210150 Closed in the default model.

3449. Glucuronidated Compound Transport (CDCA-24G)
   Chenodeoxycholic acid-24glucuronide, CDCA-24G [cytosol] -> Chenodeoxycholic acid-24glucuronide, CDCA-24G [endoplasmic reticulum] Closed in the default model.

3450. Glucuronidated bile acid excretion (CDCA-3G)
   ATP [cytosol] + H2O [cytosol] + Chenodeoxycholic acid-3glucuronide, CDCA-3G [cytosol] -> ADP [cytosol] + H+ [cytosol] + Pi [cytosol] + Chenodeoxycholic acid-3glucuronide, CDCA-3G [extracellular]
   Genes: ABCC2 or ABCB11 or ABCC3 or ABCG2
   Evidence: PMID 10529008, 25210150 Closed in the default model.

3451. Glucuronidated Compound Transport (CDCA-3G)
   Chenodeoxycholic acid-3glucuronide, CDCA-3G [cytosol] -> Chenodeoxycholic acid-3glucuronide, CDCA-3G [endoplasmic reticulum] Closed in the default model.

3452. Glucuronidated bile acid excretion (DCA-24g)
   ATP [cytosol] + H2O [cytosol] + Deoxycholic acid-24glucuronide, CDA-24G [cytosol] -> ADP [cytosol] + H+ [cytosol] + Pi [cytosol] + Deoxycholic acid-24glucuronide, CDA-24G [extracellular]
   Genes: ABCC2 or ABCB11 or ABCC3 or ABCG2
   Evidence: PMID 10529008, 25210150 Closed in the default model.

3453. Glucuronidated Compound Transport (DCA-24g)
   Deoxycholic acid-24glucuronide, CDA-24G [cytosol] -> Deoxycholic acid-24glucuronide, CDA-24G [endoplasmic reticulum] Closed in the default model.

3454. Glucuronidated bile acid excretion (DCA-3G)
   ATP [cytosol] + H2O [cytosol] + Deoxycholic acid-3glucuronide, CDA-3G [cytosol] -> ADP [cytosol] + H+ [cytosol] + Pi [cytosol] + Deoxycholic acid-3glucuronide, CDA-3G [extracellular]
   Genes: ABCC2 or ABCB11 or ABCC3 or ABCG2
   Evidence: PMID 10529008, 25210150 Closed in the default model.

3455. Glucuronidated Compound Transport (DCA-3G)
   Deoxycholic acid-3glucuronide, CDA-3G [cytosol] -> Deoxycholic acid-3glucuronide, CDA-3G [endoplasmic reticulum] Closed in the default model.

3456. Glucuronidated bile acid excretion (HCA-24G)
   ATP [cytosol] + H2O [cytosol] + Hyocholic acid-24glucuronide, HCA-24G [cytosol] -> ADP [cytosol] + H+ [cytosol] + Pi [cytosol] + Hyocholic acid-24glucuronide, HCA-24G [extracellular]
   Genes: ABCC2 or ABCB11 or ABCC3 or ABCG2
   Evidence: PMID 10529008, 25210150 Closed in the default model.

3457. Glucuronidated Compound Transport (HCA-24G)
   Hyocholic acid-24glucuronide, HCA-24G [cytosol] -> Hyocholic acid-24glucuronide, HCA-24G [endoplasmic reticulum] Closed in the default model.

3458. Glucuronidated bile acid excretion (HCA-6G)
   ATP [cytosol] + H2O [cytosol] + Hyocholic acid-6glucuronide, HCA-6G [cytosol] -> ADP [cytosol] + H+ [cytosol] + Pi [cytosol] + Hyocholic acid-6glucuronide, HCA-6G [extracellular]
   Genes: ABCC2 or ABCB11 or ABCC3 or ABCG2
   Evidence: PMID 10529008, 25210150 Closed in the default model.

3459. Glucuronidated Compound Transport (HCA-6G)
   Hyocholic acid-6glucuronide, HCA-6G [cytosol] -> Hyocholic acid-6glucuronide, HCA-6G [endoplasmic reticulum] Closed in the default model.

3460. Glucuronidated bile acid excretion (HDCA-24G)
   ATP [cytosol] + H2O [cytosol] + Hyodeoxycholic acid-24glucuronide, HDCA-24G [cytosol] -> ADP [cytosol] + H+ [cytosol] + Pi [cytosol] + Hyodeoxycholic acid-24glucuronide, HDCA-24G [extracellular]
   Genes: ABCC2 or ABCB11 or ABCC3 or ABCG2
   Evidence: PMID 10529008, 25210150 Closed in the default model.

3461. Glucuronidated Compound Transport (HDCA-24G)
   Hyodeoxycholic acid-24glucuronide, HDCA-24G [cytosol] -> Hyodeoxycholic acid-24glucuronide, HDCA-24G [endoplasmic reticulum] Closed in the default model.

3462. Glucuronidated bile acid excretion (HDCA-6G)
   ATP [cytosol] + H2O [cytosol] + Hyodeoxycholic acid-6glucuronide, HDCA-6G [cytosol] -> ADP [cytosol] + H+ [cytosol] + Pi [cytosol] + Hyodeoxycholic acid-6glucuronide, HDCA-6G [extracellular]
   Genes: ABCC2 or ABCB11 or ABCC3 or ABCG2
   Evidence: PMID 10529008, 25210150 Closed in the default model.

3463. Glucuronidated Compound Transport (HDCA-6G)
   Hyodeoxycholic acid-6glucuronide, HDCA-6G [cytosol] -> Hyodeoxycholic acid-6glucuronide, HDCA-6G [endoplasmic reticulum] Closed in the default model.

3464. Glucuronidated bile acid excretion (LCA-24G)
   ATP [cytosol] + H2O [cytosol] + Lithocholic acid-24glucuronide, CDCA-24G [cytosol] -> ADP [cytosol] + H+ [cytosol] + Pi [cytosol] + Lithocholic acid-24glucuronide, CDCA-24G [extracellular]
   Genes: ABCC2 or ABCB11 or ABCC3 or ABCG2
   Evidence: PMID 10529008, 25210150 Closed in the default model.

3465. Glucuronidated Compound Transport (LCA-24G)
   Lithocholic acid-24glucuronide, CDCA-24G [cytosol] -> Lithocholic acid-24glucuronide, CDCA-24G [endoplasmic reticulum] Closed in the default model.

3466. Glucuronidated bile acid excretion (LCA-3G)
   ATP [cytosol] + H2O [cytosol] + Lithocholic acid-3glucuronide, CDCA-3G [cytosol] -> ADP [cytosol] + H+ [cytosol] + Pi [cytosol] + Lithocholic acid-3glucuronide, CDCA-3G [extracellular]
   Genes: ABCC2 or ABCB11 or ABCC3 or ABCG2
   Evidence: PMID 10529008, 25210150 Closed in the default model.

3467. Glucuronidated Compound Transport (LCA-3G)
   Lithocholic acid-3glucuronide, CDCA-3G [cytosol] -> Lithocholic acid-3glucuronide, CDCA-3G [endoplasmic reticulum] Closed in the default model.

3468. Bile salt transport (hyodeoxycholic acid)
   hyodeoxycholate [cytosol] -> hyodeoxycholate [endoplasmic reticulum]
   Evidence: PMID 15975683 Closed in the default model.

3469. 1A25HVITD2tm
   1-alpha,25-dihydroxyvitamin D2 [mitochondria] -> 1-alpha,25-dihydroxyvitamin D2 [cytosol] Closed in the default model.

3470. 1A25HVITD2t
   1-alpha,25-dihydroxyvitamin D2 [cytosol] -> 1-alpha,25-dihydroxyvitamin D2 [extracellular] Closed in the default model.

3471. Htmi
   H+ [inner mitochondria] -> H+ [mitochondria]
   Genes: SLC25A14 or UCP1 or SLC25A27 or UCP3 or UCP2 Closed in the default model.

3472. MAR10023
   biomass [cytosol] -> biomass [extracellular]

3473. acyl-CoA pool transport (Cytosol to Peroxisome)
   acyl-CoA pool [cytosol] <-> acyl-CoA pool [peroxisome]

3474. TAG-chylomicron pool transport (Cytosol to Extracellular)
   TAG-chylomicron pool [cytosol] -> TAG-chylomicron pool [extracellular]

3475. TAG-chylomicron pool transport (Cytosol to Lysosome)
   TAG-chylomicron pool [cytosol] <-> TAG-chylomicron pool [lysosome]

3476. 1,2-diacylglycerol-LD-PC pool transport(Cytosol to Golgi apparatus)
   1,2-diacylglycerol-LD-PC pool [cytosol] <-> 1,2-diacylglycerol-LD-PC pool [Golgi apparatus]

3477. 1,2-diacylglycerol-LD-PC pool transport(Cytosol to Nucleus)
   1,2-diacylglycerol-LD-PC pool [cytosol] <-> 1,2-diacylglycerol-LD-PC pool [nucleus]

3478. 1,2-diacylglycerol-LD-PC pool transport(Cytosol to Extracellular)
   1,2-diacylglycerol-LD-PC pool [cytosol] -> 1,2-diacylglycerol-LD-PC pool [extracellular] Closed in the default model.

3479. 1,2-diacylglycerol-LD-PI pool transport(Cytosol to Extracellular)
   1,2-diacylglycerol-LD-PI pool [cytosol] <-> 1,2-diacylglycerol-LD-PI pool [nucleus]

3480. CDP-diacylglycerol-CL pool transport(Cytosol to Mitochondria)
   CDP-diacylglycerol-CL pool [cytosol] <-> CDP-diacylglycerol-CL pool [mitochondria]

3481. fatty acid-chylomicron pool transport(Cytosol to Extracellular)
   fatty acid-chylomicron pool [cytosol] -> fatty acid-chylomicron pool [extracellular]

3482. fatty acid-VLDL pool transport(Cytosol to Extracellular)
   fatty acid-VLDL pool [cytosol] -> fatty acid-VLDL pool [extracellular]

3483. phosphatidate-LD-PI pool transport(Cytosol to Mitochondria)
   phosphatidate-LD-PI pool [cytosol] -> phosphatidate-LD-PI pool [mitochondria] Closed in the default model.

3484. phosphatidate-LD-PI pool transport(Cytosol to Endoplasmic reticulum)
   phosphatidate-LD-PI pool [cytosol] -> phosphatidate-LD-PI pool [endoplasmic reticulum] Closed in the default model.

3485. protein transport (Cytosol to Endoplasmic reticulum)
   [protein] [cytosol] <-> [protein] [endoplasmic reticulum]

3486. N-formyl-L-glutamate transport (Cytosol to Extracellular)
   N-formyl-L-glutamate [cytosol] -> N-formyl-L-glutamate [extracellular] Closed in the default model.

3487. MAR10100
   ATP [cytosol] + H2O [cytosol] + taurodehydrocholic acid [cytosol] -> ADP [cytosol] + H+ [cytosol] + Pi [cytosol] + taurodehydrocholic acid [extracellular]
   Genes: ABCB11 or ABCC3
   Evidence: PMID 17404808, 19498215 Closed in the default model.

3488. MAR10101
   ATP [cytosol] + H2O [cytosol] + taurohyocholic acid [cytosol] -> ADP [cytosol] + H+ [cytosol] + Pi [cytosol] + taurohyocholic acid [extracellular]
   Genes: ABCB11 or ABCC3
   Evidence: PMID 17404808, 19498215 Closed in the default model.

3489. MAR10102
   ATP [cytosol] + H2O [cytosol] + glycohyocholic acid [cytosol] -> ADP [cytosol] + H+ [cytosol] + Pi [cytosol] + glycohyocholic acid [extracellular]
   Genes: ABCB11 or ABCC3
   Evidence: PMID 17404808, 19498215 Closed in the default model.

3490. MAR10109
   ATP [cytosol] + H2O [cytosol] + glycodehydrocholic acid [cytosol] -> ADP [cytosol] + H+ [cytosol] + Pi [cytosol] + glycodehydrocholic acid [extracellular]
   Genes: ABCB11 or ABCC3
   Evidence: PMID 17404808, 19498215 Closed in the default model.

3491. MAR10117
   ATP [cytosol] + H2O [cytosol] + tauro-omega-muricholic acid [cytosol] -> ADP [cytosol] + H+ [cytosol] + Pi [cytosol] + tauro-omega-muricholic acid [extracellular]
   Genes: ABCB11 or ABCC3
   Evidence: PMID 17404808, 19498215 Closed in the default model.

3492. MAR10126
   ATP [cytosol] + H2O [cytosol] + glycohyodeoxycholic acid [cytosol] -> ADP [cytosol] + H+ [cytosol] + Pi [cytosol] + glycohyodeoxycholic acid [extracellular]
   Genes: ABCB11 or ABCC3
   Evidence: PMID 17404808, 19498215 Closed in the default model.

3493. MAR00025
   activation-ppara [nucleus] -> activation-ppara [cytosol]
   Genes: ME1 or TRIB3 or SULT2A1 or HMGCS1 or G0S2 or SLC27A1 or GLIPR1 or RGL1 or TNFRSF21 or TIAM2 or PLIN2 or NPAS2 or TXNRD1
   Evidence: PMID 12505311, 14999402, 19710929, 17604218, 16476485, 18288277, 16503871, 10529898, 11330046 Closed in the default model.

3494. MAR00030
   activation-ppara [cytosol] -> activation-ppara [nucleus]
   Genes: PDK4 or ABCB4 or FAS or SREBF1 or SCD or PLTP or SULT2A1 or CBX1 or CPT1A or APOA5 or EHHADH or ACADM or APOA1 or SLC27A1 or HMGCS2 or FADS2 or CD36 or MTTP or PLIN2 or FADS1 or ACSL1 or UGT2B4 or CPT2 or APOA2 or ACOX1 or FABP1 or ABCA1 or PLIN1 or PEX11A or SLC27A4 or GPD1 or ANGPTL4 or FASN or LPL or CIDEA or PNPLA2 or DGAT1 or PDIA2 or CYP4A11 or ACACA
   Evidence: PMID 12505311, 14999402, 19710929, 17604218, 16476485, 18288277, 16503871, 10529898, 11330046 Closed in the default model.

3495. MAR01592
   7alpha,12alpha-dihydroxycholest-4-en-3-one [endoplasmic reticulum] + ATP [endoplasmic reticulum] + H2O [endoplasmic reticulum] -> 7alpha,12alpha-dihydroxycholest-4-en-3-one [cytosol] + ADP [endoplasmic reticulum] + H+ [endoplasmic reticulum] + Pi [endoplasmic reticulum]
   Evidence: PMID 12543708 Closed in the default model.

3496. MAR01593
   7alpha,12alpha-dihydroxycholest-4-en-3-one [cytosol] -> 7alpha,12alpha-dihydroxycholest-4-en-3-one [endoplasmic reticulum]
   Evidence: PMID 12543708 Closed in the default model.

3497. Transport of 7Alpha, 12Alpha-Dihydroxycholest-4-En-3-One, Active Transport
   7alpha,12alpha-dihydroxycholest-4-en-3-one [cytosol] + ATP [cytosol] + H2O [cytosol] -> ADP [cytosol] + H+ [cytosol] + Pi [cytosol] + 7alpha,12alpha-dihydroxycholest-4-en-3-one [extracellular]
   Genes: ABCB11 or ABCC3 or ABCC11
   Evidence: PMID 19498215 Closed in the default model.

3498. MAR09581
   guanidine [cytosol] -> guanidine [extracellular]
   Genes: SLC22A3 or SLC22A1 Closed in the default model.

3499. MAR09582
   guanidine [extracellular] + H+ [extracellular] -> guanidine [cytosol] + H+ [cytosol]
   Genes: SLC47A1 or SLC47A2 Closed in the default model.

3500. MAR09583
   metformin [cytosol] -> metformin [extracellular]
   Genes: SLC22A2 or SLC22A1 Closed in the default model.

3501. MAR09584
   H+ [extracellular] + metformin [extracellular] -> H+ [cytosol] + metformin [cytosol]
   Genes: SLC47A1 or SLC47A2 Closed in the default model.

3502. MAR00018
   cholesterol [cytosol] <-> cholesterol [extracellular]
   Genes: NPC1L1

3503. MAR00019
   cholesterol-ester pool [extracellular] -> cholesterol-ester pool [lysosome]
   Genes: SCARB1

3504. MAR03597
   cholesterol-ester pool [lysosome] -> cholesterol-ester pool [endoplasmic reticulum]

3505. MAR00020
   cholesterol-ester pool [cytosol] <-> cholesterol-ester pool [endoplasmic reticulum]

3506. MAR00444
   glycerol [cytosol] -> glycerol [extracellular]
   Genes: AQP7 or AQP3 or AQP7B
   Evidence: PMID 9124577 Closed in the default model.

3507. Water And Glycerol Transport by Aqp
   glycerol [extracellular] + H2O [extracellular] -> glycerol [cytosol] + H2O [cytosol]
   Genes: AQP9 or AQP10 or AQP7 or AQP3 Closed in the default model.

3508. MAR00446
   glycerol [cytosol] <-> glycerol [mitochondria]
   Evidence: PMID 9124577

3509. MAR00469
   ATP [cytosol] + H2O [cytosol] + PE-LD pool [cytosol] -> ADP [cytosol] + H+ [cytosol] + PE-LD pool [extracellular] + Pi [cytosol]
   Evidence: PMID 12663868, 16622704, 17404808 Closed in the default model.

3510. Phosphatidylethanolamine Flippase, EC 3.6.3.1
   ATP [cytosol] + H2O [cytosol] + PE-LD pool [extracellular] -> ADP [cytosol] + H+ [cytosol] + PE-LD pool [cytosol] + Pi [cytosol]
   Genes: ABCB4 or ATP8A1 or ATP10A
   Evidence: PMID 10198212, 10856717, 11353404 Closed in the default model.

3511. MAR08528
   PE-LD pool [cytosol] <-> PE-LD pool [mitochondria]

3512. MAR00464
   PE-LD pool [cytosol] -> PE-LD pool [endoplasmic reticulum] Closed in the default model.

3513. Phosphatidylethanolamine Flippase, EC 3.6.3.1
   ATP [cytosol] + H2O [cytosol] + PE-LD pool [cytosol] -> ADP [cytosol] + H+ [cytosol] + PE-LD pool [mitochondria] + Pi [cytosol]
   Genes: ATP8A1 or ATP10A
   Evidence: PMID 10198212, 10856717, 11353404

3514. Phosphatidylethanolamine Transport, EC 2.3.1.12
   PE-LD pool [extracellular] <-> PE-LD pool [cytosol]
   Evidence: PMID 11591435, 12814641, 15599942, 1679347, 7487879, 8188243

3515. MAR01910
   ATP [endoplasmic reticulum] + cholesterol [endoplasmic reticulum] + H2O [endoplasmic reticulum] -> ADP [endoplasmic reticulum] + cholesterol [cytosol] + H+ [endoplasmic reticulum] + Pi [endoplasmic reticulum]
   Evidence: PMID 15209530 Closed in the default model.

3516. MAR01911
   ATP [cytosol] + cholesterol [cytosol] + H2O [cytosol] -> ADP [cytosol] + cholesterol [extracellular] + H+ [cytosol] + Pi [cytosol]
   Genes: (ABCG5 and ABCG8) or ABCA1 or ABCG1
   Evidence: PMID 12663868, 16622704, 17404808 Closed in the default model.

3517. MAR01919, EC 2.8.2.2
   cholesterol + PAPS -> cholesterol-sulfate + H+ + PAP  (cytosol)
   Genes: SULT2B1 or SULT1A3

3518. MAR07949
   cholesterol-sulfate [cytosol] -> cholesterol-sulfate [endoplasmic reticulum] Closed in the default model.

3519. Transport of Cholesterol Sulfate, Extracellular Space, within Lipoproteins
   cholesterol-sulfate [cytosol] -> cholesterol-sulfate [extracellular]
   Evidence: PMID 10998465

3520. MAR01915
   cholesterol [cytosol] -> cholesterol [mitochondria] Closed in the default model.

3521. MAR05046
   cholesterol [lysosome] <-> cholesterol [mitochondria]
   Genes: STARD3

3522. MAR01917
   cholesterol [cytosol] <-> cholesterol [lysosome]
   Genes: HDLBP or NPC1

3523. MAR05045
   cholesterol [lysosome] <-> cholesterol [endoplasmic reticulum]

3524. Cholesterol Intracellular Transport
   cholesterol [endoplasmic reticulum] -> cholesterol [mitochondria]
   Evidence: PMID 12370263, 12770731 Closed in the default model.

3525. ATP-Binding Cassette (ABC) Tcdb:3.A.1.204.5
   ATP [endoplasmic reticulum] + cholesterol [endoplasmic reticulum] + H2O [endoplasmic reticulum] -> ADP [endoplasmic reticulum] + cholesterol [extracellular] + H+ [endoplasmic reticulum] + Pi [endoplasmic reticulum]
   Genes: ABCG5 and ABCG8
   Evidence: PMID 15209530 Closed in the default model.

3526. MAR01916
   cholesterol [cytosol] <-> cholesterol [Golgi apparatus]
   Genes: HDLBP or NPC1

3527. MAR08661
   ATP [cytosol] + cholesterol [Golgi apparatus] + H2O [cytosol] -> ADP [cytosol] + cholesterol [cytosol] + H+ [cytosol] + Pi [cytosol]
   Genes: ABCA1

3528. MAR01530
   cholesterol [cytosol] -> cholesterol [endoplasmic reticulum] Closed in the default model.

3529. MAR04321
   fructose [cytosol] <-> fructose [extracellular]
   Genes: SLC2A9 or SLC2A11 or SLC2A8 or SLC2A5 or SLC2A2 or SLC2A7
   Evidence: PMID 12750891

3530. MAR08872
   fructose [extracellular] + Na+ [extracellular] -> fructose [cytosol] + Na+ [cytosol]
   Genes: SLC5A9 Closed in the default model.

3531. MAR04844, EC 2.3.1.85
   adenosine [cytosol] + inosine [extracellular] <-> adenosine [extracellular] + inosine [cytosol]
   Genes: FASN
   Evidence: PMID 1550832, 8438778

3532. MAR04845
   adenosine [extracellular] + Na+ [extracellular] -> adenosine [cytosol] + Na+ [cytosol]
   Genes: SLC28A2 or SLC28A1 or SLC28A3
   Evidence: PMID 12856181, 10772724 Closed in the default model.

3533. MAR05032
   adenosine [cytosol] -> adenosine [extracellular]
   Genes: SLC29A1 or SLC29A4 or SLC29A2
   Evidence: PMID 12838422, 12006583, 14747464, 16595656, 17187757, 17279066, 7479738 Closed in the default model.

3534. MAR06355
   adenosine [extracellular] + 2 Na+ [extracellular] -> adenosine [cytosol] + 2 Na+ [cytosol]
   Genes: SLC28A3
   Evidence: PMID 12856181 Closed in the default model.

3535. MAR05031
   adenosine [cytosol] <-> adenosine [mitochondria]
   Genes: SLC29A1
   Evidence: PMID 12838422, 12006583, 14747464, 16595656, 17187757, 17279066, 7479738

3536. MAR07714
   adenosine [cytosol] <-> adenosine [lysosome]
   Genes: SLC29A3

3537. Adenosine Transport Cnt3
   adenosine [extracellular] + H+ [extracellular] -> adenosine [cytosol] + H+ [cytosol]
   Genes: SLC29A4 or SLC28A3 Closed in the default model.

3538. MAR05042
   inosine [cytosol] <-> inosine [extracellular]
   Genes: SLC29A1 or SLC29A2
   Evidence: PMID 12838422, 12006583, 14747464, 16595656, 17187757, 17279066, 7479738

3539. MAR06353
   inosine [extracellular] + Na+ [extracellular] -> inosine [cytosol] + Na+ [cytosol]
   Genes: SLC28A2 or SLC28A3
   Evidence: PMID 12856181, 10772724 Closed in the default model.

3540. MAR06357
   inosine [extracellular] + 2 Na+ [extracellular] -> inosine [cytosol] + 2 Na+ [cytosol]
   Genes: SLC28A3
   Evidence: PMID 12856181 Closed in the default model.

3541. Inosine Transport in via Proton Symport, Reversible
   H+ [extracellular] + inosine [extracellular] -> H+ [cytosol] + inosine [cytosol]
   Genes: SLC28A3 Closed in the default model.

3542. MAR04861
   inositol [cytosol] <-> inositol [extracellular]
   Genes: SLC2A13
   Evidence: PMID 10785372, 1313850, 1992775, 3085711, 7822436, 8240303

3543. MAR08911
   inositol [extracellular] + Na+ [extracellular] -> inositol [cytosol] + Na+ [cytosol]
   Genes: SLC5A3 Closed in the default model.

3544. MAR04860
   inositol [cytosol] -> inositol [endoplasmic reticulum]
   Evidence: PMID 10785372, 1313850, 1992775, 3085711, 7822436, 8240303

3545. MAR08912
   inositol [extracellular] + 2 Na+ [extracellular] -> inositol [cytosol] + 2 Na+ [cytosol]
   Genes: SLC5A11 or SLC5A3 Closed in the default model.

3546. MAR09611
   H+ [extracellular] + inositol [extracellular] -> H+ [cytosol] + inositol [cytosol]
   Genes: SLC2A13

3547. MAR04958
   ribose [cytosol] <-> ribose [extracellular]
   Evidence: PMID 15234337

3548. Ribose Transport in via Proton Symporter
   H+ [extracellular] + ribose [extracellular] -> H+ [cytosol] + ribose [cytosol]
   Evidence: PMID 15234337 Closed in the default model.

3549. MAR04983
   Na+ [extracellular] + thymidine [extracellular] -> Na+ [cytosol] + thymidine [cytosol]
   Genes: SLC28A1
   Evidence: PMID 12856181, 10772724 Closed in the default model.

3550. MAR05034
   thymidine [cytosol] <-> thymidine [extracellular]
   Genes: SLC29A1 or SLC29A2
   Evidence: PMID 12838422, 12006583, 14747464, 16595656, 17187757, 17279066, 7479738

3551. MAR06356
   2 Na+ [extracellular] + thymidine [extracellular] -> 2 Na+ [cytosol] + thymidine [cytosol]
   Genes: SLC28A3
   Evidence: PMID 12856181 Closed in the default model.

3552. MAR05033
   thymidine [cytosol] <-> thymidine [mitochondria]
   Genes: SLC29A1
   Evidence: PMID 12838422, 12006583, 14747464, 16595656, 17187757, 17279066, 7479738

3553. MAR07726
   thymidine [cytosol] <-> thymidine [lysosome]
   Genes: SLC29A3

3554. Thymidine Transport in via Proton Symport Reversible
   H+ [extracellular] + thymidine [extracellular] -> H+ [cytosol] + thymidine [cytosol]
   Genes: SLC28A3 Closed in the default model.

3555. MAR04989
   nicotinate [cytosol] -> nicotinate [extracellular]
   Evidence: PMID 17928533 Closed in the default model.

3556. Transport of Nicotinate
   H+ [extracellular] + nicotinate [extracellular] -> H+ [cytosol] + nicotinate [cytosol]
   Genes: SLC22A13
   Evidence: PMID 18411268, 15728713 Closed in the default model.

3557. Nicotinate Transport by Smct1
   Na+ [extracellular] + nicotinate [extracellular] <-> Na+ [cytosol] + nicotinate [cytosol]
   Genes: SLC5A8

3558. MAR04992
   creatine [cytosol] <-> creatine [extracellular]
   Genes: SLC6A8
   Evidence: PMID 11165387, 12110547, 12145274, 15918910, 3896131, 9386672

3559. MAR08429
   creatine [extracellular] + 2 Na+ [extracellular] -> creatine [cytosol] + 2 Na+ [cytosol]
   Genes: SLC6A8 Closed in the default model.

3560. MAR08428
   creatine [cytosol] -> creatine [mitochondria] Closed in the default model.

3561. MAR05003
   cytidine [cytosol] <-> cytidine [extracellular]
   Genes: SLC29A1 or SLC29A2
   Evidence: PMID 12838422, 12006583, 14747464, 16595656, 17187757, 17279066, 7479738

3562. MAR05038
   cytidine [extracellular] + Na+ [extracellular] -> cytidine [cytosol] + Na+ [cytosol]
   Genes: SLC28A1
   Evidence: PMID 12856181, 10772724 Closed in the default model.

3563. MAR07723
   cytidine [cytosol] <-> cytidine [mitochondria]
   Genes: SLC29A1

3564. MAR08447
   cytidine [cytosol] -> cytidine [nucleus] Closed in the default model.

3565. MAR07722
   cytidine [cytosol] <-> cytidine [lysosome]
   Genes: SLC29A3

3566. MAR06361
   cytidine [extracellular] + 2 Na+ [extracellular] -> cytidine [cytosol] + 2 Na+ [cytosol]
   Genes: SLC28A3
   Evidence: PMID 12856181 Closed in the default model.

3567. Cytidine Transport in via Proton Symport, Reversible
   cytidine [extracellular] + H+ [extracellular] -> cytidine [cytosol] + H+ [cytosol]
   Genes: SLC28A3 Closed in the default model.

3568. MAR05008
   deoxyuridine [cytosol] <-> deoxyuridine [extracellular]
   Genes: SLC29A1 or SLC29A2
   Evidence: PMID 12838422, 12006583, 14747464, 16595656, 17187757, 17279066, 7479738

3569. MAR06352
   deoxyuridine [extracellular] + Na+ [extracellular] -> deoxyuridine [cytosol] + Na+ [cytosol]
   Genes: SLC28A2 or SLC28A1 or SLC28A3
   Evidence: PMID 12856181, 10772724 Closed in the default model.

3570. MAR08868
   deoxyuridine [cytosol] -> deoxyuridine [nucleus] Closed in the default model.

3571. MAR06362
   deoxyuridine [extracellular] + 2 Na+ [extracellular] -> deoxyuridine [cytosol] + 2 Na+ [cytosol]
   Genes: SLC28A3
   Evidence: PMID 12856181 Closed in the default model.

3572. MAR05013
   spermine [cytosol] -> spermine [extracellular]
   Genes: SLC22A1
   Evidence: PMID 1526979 Closed in the default model.

3573. Spermine Transport via Proton Antiport
   H+ [cytosol] + spermine [extracellular] <-> H+ [extracellular] + spermine [cytosol]
   Evidence: PMID 21749716

3574. MAR05021
   ascorbate [extracellular] + Na+ [extracellular] -> ascorbate [cytosol] + Na+ [cytosol]
   Genes: SLC23A2 or SLC23A1
   Evidence: PMID 14977409 Closed in the default model.

3575. MAR08618
   ascorbate [cytosol] -> ascorbate [extracellular] Closed in the default model.

3576. MAR06275
   ascorbate [extracellular] + 2 Na+ [extracellular] -> ascorbate [cytosol] + 2 Na+ [cytosol]
   Genes: SLC23A2 or SLC23A1
   Evidence: PMID 12845532 Closed in the default model.

3577. Transport of L-Ascorbate by Svct1 Or Svct2 Transporter
   ascorbate [extracellular] + ATP [cytosol] + H2O [cytosol] + 2 Na+ [extracellular] -> ADP [cytosol] + ascorbate [cytosol] + H+ [cytosol] + 2 Na+ [cytosol] + Pi [cytosol]
   Genes: SLC23A2 or SLC23A1
   Evidence: PMID 18094143, 11396616, 17222174 Closed in the default model.

3578. MAR05035
   uridine [cytosol] <-> uridine [extracellular]
   Genes: SLC29A1 or SLC29A2
   Evidence: PMID 12838422, 12006583, 14747464, 16595656, 17187757, 17279066, 7479738

3579. MAR06351
   Na+ [extracellular] + uridine [extracellular] -> Na+ [cytosol] + uridine [cytosol]
   Genes: SLC28A2 or SLC28A1
   Evidence: PMID 12856181, 10772724 Closed in the default model.

3580. MAR07719
   uridine [cytosol] <-> uridine [mitochondria]
   Genes: SLC29A1

3581. MAR08862
   uridine [cytosol] -> uridine [nucleus] Closed in the default model.

3582. MAR07718
   uridine [cytosol] <-> uridine [lysosome]
   Genes: SLC29A3

3583. MAR06358
   2 Na+ [extracellular] + uridine [extracellular] -> 2 Na+ [cytosol] + uridine [cytosol]
   Genes: SLC28A3
   Evidence: PMID 12856181 Closed in the default model.